One subsystem of AGORA2 Enterococcus faecium E1552, a genome-scale metabolic model of Enterococcus faecium E1552, version 2.01: 57 reactions and 33 genes.

1. Adenylate Kinase, EC 2.7.4.3
   AMP + ATP ⇌ 2 ADP  (cytosol)
   Genes: 1138895.3.1582_17.peg or 1138895.3.2459_17.peg
   Rhea 12976; KEGG R00127; MetaNetX MNXR95450

2. Adentylate Kinase (GTP), EC 2.7.4.10, 2.7.4.4
   AMP + GTP ⇌ ADP + GDP  (cytosol)
   Genes: 1138895.3.1582_17.peg or 1138895.3.2459_17.peg
   MetaNetX MNXR95452

3. Adenylate Cyclase, EC 4.6.1.1
   ATP → 3,5-cyclic AMP(1-) + Diphosphate  (cytosol)
   Genes: OI3_RS15775 or OI3_RS15775
   Rhea 15392; KEGG R00089; MetaNetX MNXR95444

4. ADPribose Diphosphatase, EC 3.6.1.13
   ADPribose + Water → AMP + 2 proton + alpha-D-Ribose 5-phosphate  (cytosol)
   Genes: OI3_RS06040
   MetaNetX MNXR95480

5. 3, 5-Bisphosphate Nucleotidase, EC 3.1.3.7, 3.1.3.97
   Water + adenosine 3,5-bismonophosphate(4-) → AMP + hydrogenphosphate  (cytosol)
   Rhea 10043; KEGG R00188; MetaNetX MNXR96321

6. ATPcytidine 5-Phosphotransferase, EC 2.7.1.213, 2.7.1.48
   ATP + Cytidine → ADP + CMP + proton  (cytosol)
   Genes: OI3_RS12730
   Rhea 24677; KEGG R00513; MetaNetX MNXR97041

7. cytidine kinase (GTP), EC 2.7.1.213, 2.7.1.48
   Cytidine + GTP → CMP + GDP + proton  (cytosol)
   Genes: OI3_RS12730
   Rhea 28165; KEGG R00517; MetaNetX MNXR97042

8. Cytidylate Kinase (CMP), EC 2.7.4.14, 2.7.4.25
   ATP + CMP ⇌ ADP + CDP  (cytosol)
   Genes: OI3_RS11155
   Rhea 11603; KEGG R00512; MetaNetX MNXR97047

9. adenylate kinase (CTP)
   AMP + CTP ⇌ ADP + CDP  (cytosol)
   Genes: 1138895.3.1582_17.peg or 1138895.3.2459_17.peg

10. Nucleoside-Diphosphate Kinase (ATP:CDP), EC 2.7.4.6
   ATP + CDP ⇌ ADP + CTP  (cytosol)
   Genes: OI3_RS06490
   Rhea 25240; KEGG R00570; MetaNetX MNXR101936

11. ribonucleoside-triphosphate reductase (CTP), EC 1.17.4.2
   CTP + Reduced thioredoxin → dCTP + Water + Oxidized thioredoxin  (cytosol)
   Genes: OI3_RS16400
   KEGG R02022; MetaNetX MNXR104076

12. adenylate kinase (dCTP)
   AMP + dCTP ⇌ ADP + dCDP  (cytosol)
   Genes: 1138895.3.1582_17.peg or 1138895.3.2459_17.peg

13. Cytidylate Kinase (dCMP), EC 2.7.4.13, 2.7.4.14, 2.7.4.25
   ATP + dCMP ⇌ ADP + dCDP  (cytosol)
   Genes: OI3_RS11155
   Rhea 25097; KEGG R01665; MetaNetX MNXR97053

14. Nucleoside-Diphosphate Kinase (ATP:dCDP), EC 2.7.4.6
   ATP + dCDP ⇌ ADP + dCTP  (cytosol)
   Genes: OI3_RS06490
   Rhea 27681; KEGG R02326; MetaNetX MNXR101939

15. Ribonucleoside-Diphosphate Reductase (CDP), EC 1.17.4.1
   CDP + Reduced thioredoxin → dCDP + Water + Oxidized thioredoxin  (cytosol)
   Genes: OI3_RS15585 and OI3_RS06580 and OI3_RS15590
   KEGG R02024; MetaNetX MNXR104064

16. Deoxyadenosine Kinase, EC 2.7.1.145, 2.7.1.74, 2.7.1.76
   ATP + 2-deoxyadenosine → ADP + dAMP(2-) + proton  (cytosol)
   Genes: (OI3_RS11550 or OI3_RS06450 or OI3_RS12535) and (OI3_RS12535 or OI3_RS11550 or OI3_RS06450)
   Rhea 23455; KEGG R02089; MetaNetX MNXR97079

17. ATP:AMP Phosphotransferase Ec:2.7.4.11
   ATP + dAMP(2-) ⇌ ADP + dADP  (cytosol)
   Genes: OI3_RS17515 or OI3_RS13155
   MetaNetX MNXR68634

18. adenylate kinase (dATP)
   AMP + dATP ⇌ ADP + dADP  (cytosol)
   Genes: 1138895.3.1582_17.peg or 1138895.3.2459_17.peg

19. guanylate kinase (GMPdATP), EC 2.7.4.8
   dATP + GMP ⇌ dADP + GDP  (cytosol)
   Genes: OI3_RS14165 or OI3_RS09660
   MetaNetX MNXR69139

20. Nucleoside-Diphosphate Kinase (ATP:dADP), EC 2.7.4.6
   ATP + dADP ⇌ ADP + dATP  (cytosol)
   Genes: OI3_RS06490
   Rhea 27677; KEGG R01137; MetaNetX MNXR101940

21. Deoxyuridine Kinase (ATP:Deoxyuridine), EC 2.7.1.145, 2.7.1.21
   ATP + Deoxyuridine → ADP + dUMP + proton  (cytosol)
   Genes: OI3_RS15155
   Rhea 28209; KEGG R02099; MetaNetX MNXR97817

22. Thymidylate Synthase, EC 2.1.1.45
   dUMP + 5,10-Methylenetetrahydrofolate → 7,8-Dihydrofolate + dTMP  (cytosol)
   Genes: 1138895.3.1152_20.peg
   KEGG R02101; MetaNetX MNXR104889

23. DTMP Kinase, EC 2.7.4.12, 2.7.4.13, 2.7.4.9
   ATP + dTMP → ADP + dTDP  (cytosol)
   Genes: OI3_RS16360
   Rhea 13520; KEGG R02094; MetaNetX MNXR97804

24. adenylate kinase (dTTP)
   AMP + dTTP ⇌ ADP + dTDP  (cytosol)
   Genes: 1138895.3.1582_17.peg or 1138895.3.2459_17.peg

25. Nucleoside-Diphosphate Kinase (ATP:dTDP), EC 2.7.4.6
   ATP + dTDP ⇌ ADP + dTTP  (cytosol)
   Genes: OI3_RS06490
   Rhea 27685; KEGG R02093; MetaNetX MNXR101937

26. Deoxyuridine Phosphorylase, EC 2.4.2.1, 2.4.2.2, 2.4.2.3, 2.4.2.4
   Deoxyuridine + hydrogenphosphate ⇌ 2-Deoxy-D-ribose 1-phosphate + uracil  (cytosol)
   Genes: (OI3_RS13310 or OI3_RS13305) or OI3_RS13350
   Rhea 22827; KEGG R02484; MetaNetX MNXR97818

27. Nucleoside-Diphosphate Kinase (ATP:GDP), EC 2.7.4.6
   ATP + GDP ⇌ ADP + GTP  (cytosol)
   Genes: OI3_RS06490
   Rhea 27689; KEGG R00330; MetaNetX MNXR96119

28. Nucleoside-Diphosphate Kinase (ATP:UDP), EC 2.7.4.6
   ATP + UDP ⇌ ADP + UTP  (cytosol)
   Genes: 1138895.3.167_16.peg
   Rhea 25101; KEGG R00156; MetaNetX MNXR101935

29. CTP Synthase (NH3), EC 6.3.4.2
   ATP + Ammonium + UTP → ADP + CTP + 2 proton + hydrogenphosphate  (cytosol)
   Genes: OI3_RS16235
   Rhea 16600; KEGG R00571; MetaNetX MNXR96944

30. UTPcytidine 5-phosphotransferase, EC 2.7.1.48
   Cytidine + UTP → CMP + proton + UDP  (cytosol)
   Genes: OI3_RS12730
   MetaNetX MNXR73672

31. ribonucleoside-triphosphate reductase (UTP), EC 1.17.4.2
   Reduced thioredoxin + UTP → dUTP + Water + Oxidized thioredoxin  (cytosol)
   Genes: OI3_RS16400
   KEGG R02023; MetaNetX MNXR104079

32. adenylate kinase (dUTP)
   AMP + dUTP ⇌ ADP + dUDP  (cytosol)
   Genes: 1138895.3.1582_17.peg or 1138895.3.2459_17.peg

33. Nucleoside-Diphosphate Kinase (ATP:dUDP), EC 2.7.4.6
   ATP + dUDP ⇌ ADP + dUTP  (cytosol)
   Genes: OI3_RS06490
   Rhea 28585; KEGG R02331; MetaNetX MNXR101938

34. Uridine triphosphate:AMP phosphotransferase, EC 2.7.4.10
   AMP + UTP ⇌ ADP + UDP  (cytosol)
   Genes: 1138895.3.1582_17.peg or 1138895.3.2459_17.peg
   MetaNetX MNXR73615

35. Purine-Nucleoside Phosphorylase (Adenosine), EC 2.4.2.1
   Adenosine + hydrogenphosphate ⇌ Adenine + alpha-D-Ribose 1-phosphate  (cytosol)
   Genes: OI3_RS13310 or OI3_RS13305
   Rhea 27645; KEGG R01561; MetaNetX MNXR103343

36. adenine deaminase, EC 3.5.4.2
   Adenine + Water + proton → Hypoxanthine + Ammonium  (cytosol)
   Genes: OI3_RS15970
   Rhea 23691; KEGG R01244; MetaNetX MNXR95443

37. Purine-Nucleoside Phosphorylase (Xanthosine), EC 2.4.2.-, 2.4.2.1
   hydrogenphosphate + xanthosine ⇌ alpha-D-Ribose 1-phosphate + Xanthine  (cytosol)
   Genes: OI3_RS13310 or OI3_RS13305
   Rhea 27641; KEGG R02297; MetaNetX MNXR103349

38. Ribonucleoside-Diphosphate Reductase (ADP), EC 1.17.4.1
   ADP + Reduced thioredoxin → dADP + Water + Oxidized thioredoxin  (cytosol)
   Genes: OI3_RS15590 and OI3_RS15585 and OI3_RS06580
   KEGG R02017; MetaNetX MNXR104060

39. Ribonucleoside-Diphosphate Reductase (GDP), EC 1.17.4.1
   GDP + Reduced thioredoxin → dGDP + Water + Oxidized thioredoxin  (cytosol)
   Genes: OI3_RS15590 and OI3_RS15585 and OI3_RS06580
   KEGG R02019; MetaNetX MNXR104062

40. adenylate kinase (dGTP)
   AMP + dGTP ⇌ ADP + dGDP  (cytosol)
   Genes: 1138895.3.1582_17.peg or 1138895.3.2459_17.peg

41. Deoxyguanylate Kinase (dGMP:ATP), EC 2.7.4.12, 2.7.4.13, 2.7.4.8
   ATP + dGMP ⇌ ADP + dGDP  (cytosol)
   Genes: OI3_RS09660 or OI3_RS14165
   Rhea 12700; KEGG R02090; MetaNetX MNXR97320

42. Nucleoside-Diphosphate Kinase (ATP:dGDP), EC 2.7.4.6
   ATP + dGDP ⇌ ADP + dGTP  (cytosol)
   Genes: OI3_RS06490
   Rhea 27693; KEGG R01857; MetaNetX MNXR96118

43. Nucleoside triphosphate tripolyhydrolase, EC 3.1.5.1
   dGTP + Water → Deoxyguanosine + triphosphate(5-)  (cytosol)
   Genes: OI3_RS07065
   MetaNetX MNXR69563

44. ATP:Deoxyguanosine 5-Phosphotransferase, EC 2.7.1.113
   ATP + Deoxyguanosine → ADP + dGMP + proton  (cytosol)
   Genes: (OI3_RS12535 or OI3_RS06450 or OI3_RS11550) and (OI3_RS11550 or OI3_RS06450 or OI3_RS12535)
   MetaNetX MNXR1527

45. adenylate kinase (Inorganic triphosphate), EC 2.7.4.3
   AMP + triphosphate(5-) ⇌ ADP + Diphosphate  (cytosol)
   Genes: OI3_RS13155 or OI3_RS17515
   MetaNetX MNXR480

46. Ribonucleoside-Diphosphate Reductase (UDP), EC 1.17.4.1
   Reduced thioredoxin + UDP → dUDP + Water + Oxidized thioredoxin  (cytosol)
   Genes: OI3_RS15590 and OI3_RS06580 and OI3_RS15585
   KEGG R02018; MetaNetX MNXR104066

47. ribonucleoside-triphosphate reductase (ATP), EC 1.17.4.2
   ATP + Reduced thioredoxin → dATP + Water + Oxidized thioredoxin  (cytosol)
   Genes: OI3_RS16400
   KEGG R02014; MetaNetX MNXR104070

48. ribonucleoside-triphosphate reductase (GTP), EC 1.17.4.2
   GTP + Reduced thioredoxin → dGTP + Water + Oxidized thioredoxin  (cytosol)
   Genes: OI3_RS16400
   KEGG R02020; MetaNetX MNXR104073

49. Thymidine Kinase (ATP:Thymidine), EC 2.7.1.145, 2.7.1.21
   ATP + Thymidine → ADP + dTMP + proton  (cytosol)
   Genes: OI3_RS15155
   KEGG R01567; MetaNetX MNXR104885

50. uridylate kinase (UMP), EC 2.7.4.22
   ATP + UMP → ADP + UDP  (cytosol)
   Genes: 1138895.3.573_15.peg

51. Adenylosuccinate Synthase, EC 6.3.4.4
   L-aspartate + GTP + IMP → N6-(1,2-Dicarboxyethyl)-AMP + GDP + 2 proton + hydrogenphosphate  (cytosol)
   Genes: 1138895.3.1639.peg
   Rhea 15756; KEGG R01135; MetaNetX MNXR95495

52. ITPcytidine 5-phosphotransferase, EC 2.7.4.14
   Cytidine + ITP(3-) → CMP + proton + IDP(3-)  (cytosol)
   Genes: OI3_RS11155
   MetaNetX MNXR73711

53. Nucleoside-Diphosphate Kinase (ATP:IDP), EC 2.7.4.6
   ATP + IDP(3-) ⇌ ADP + ITP(3-)  (cytosol)
   Genes: OI3_RS06490
   Rhea 30350; KEGG R00722; MetaNetX MNXR101941

54. Guanylate Kinase (GMP:ATP), EC 2.7.4.8
   ATP + GMP ⇌ ADP + GDP  (cytosol)
   Genes: OI3_RS09660 or OI3_RS14165
   Rhea 20783; KEGG R00332; MetaNetX MNXR100144

55. GMP Reductase, EC 1.7.1.7
   GMP + 2 proton + Nicotinamide adenine dinucleotide phosphate - reduced → IMP + Nicotinamide adenine dinucleotide phosphate + Ammonium  (cytosol)
   Genes: 1138895.3.1053.peg
   Rhea 17188; KEGG R01134; MetaNetX MNXR100382

56. IMP Dehydrogenase, EC 1.1.1.205
   Water + IMP + Nicotinamide adenine dinucleotide → proton + Nicotinamide adenine dinucleotide - reduced + Xanthosine 5-phosphate  (cytosol)
   Genes: 1138895.3.1626_19.peg
   Rhea 11711; KEGG R01130; MetaNetX MNXR100830

57. GMP Synthase, EC 6.3.5.2
   ATP + L-glutamine + Water + Xanthosine 5-phosphate → AMP + L-glutamate + GMP + 2 proton + Diphosphate  (cytosol)
   Genes: 1138895.3.1665_17.peg
   Rhea 11683; KEGG R01231; MetaNetX MNXR100384

Subsystem: Nucleotide interconversion